Nicotinate and nicotinamide metabolism in Yarrowia lipolytica
Subsystem of v4.1.2 (Halion1/dFBA-Y.lipo), a genome-scale metabolic model of Yarrowia lipolytica. It holds 30 reactions and 20 genes.

1. 5'-nucleotidase (CMP) (y000076), EC 3.1.3.-
   CMP + H2O → cytidine + phosphate  (cytoplasm)
   Genes: YALI0F26785g
   Evidence: PMID 11934891, 23670538
   Note: Reaction included due to orthology and bidirectional BLAST with S. cerevisiae gene, added by getModelFromHomology

2. 5'-nucleotidase (IMP) (y000077), EC 3.1.3.99
   H2O + IMP → inosine + phosphate  (cytoplasm)
   Genes: YALI0E11913g
   Evidence: PMID 12735798
   Note: Reaction included due to orthology and bidirectional BLAST with S. cerevisiae gene, added by getModelFromHomology

3. inosine phosphorylase (y000951), EC 2.4.2.1
   inosine + phosphate ⇌ alpha-D-ribose 1-phosphate + hypoxanthine  (cytoplasm)
   Genes: YALI0F30129g
   Evidence: PMID 23670538
   Note: Reaction included due to orthology and bidirectional BLAST with S. cerevisiae gene, added by getModelFromHomology

4. guanosine phosphorylase (y000949), EC 2.4.2.1
   guanosine + phosphate ⇌ alpha-D-ribose 1-phosphate + guanine  (cytoplasm)
   Genes: YALI0F30129g
   Evidence: PMID 23670538
   Note: Reaction included due to orthology and bidirectional BLAST with S. cerevisiae gene, added by getModelFromHomology

5. purine-nucleoside phosphorylase (nicotinate) (y200010), EC 2.4.2.1
   phosphate + nicotinate D-ribonucleoside ⇌ alpha-D-ribose 1-phosphate + H+ + nicotinate  (cytoplasm)
   Genes: YALI0F30129g
   Note: Reaction curated by previous model reconstruction (iNL895, iYL619_PCP, etc.)

6. NAPRtase (y000774), EC 6.3.4.21
   H+ + nicotinate + PRPP → diphosphate + nicotinic acid D-ribonucleotide  (cytoplasm)
   Genes: YALI0B00220g
   Note: Reaction included due to orthology and bidirectional BLAST with S. cerevisiae gene, added by getModelFromHomology

7. nicotinate-nucleotide adenylyltransferase (y000785), EC 2.7.7.1, 2.7.7.18
   ATP + H+ + nicotinic acid D-ribonucleotide → deamido-NAD(+) + diphosphate  (cytoplasm)
   Genes: YALI0E25652g
   Evidence: PMID 15078171
   Note: Reaction included due to orthology and bidirectional BLAST with S. cerevisiae gene, added by getModelFromHomology

8. NAD synthase (y000768), EC 6.3.5.1
   ATP + deamido-NAD(+) + H2O + L-glutamine → AMP + diphosphate + H+ + L-glutamate + NAD  (cytoplasm)
   Genes: YALI0A20108g
   Evidence: PMID 12771147
   Note: Reaction included due to orthology and bidirectional BLAST with S. cerevisiae gene, added by getModelFromHomology

9. 5'-nucleotidase (UMP) (y000078), EC 3.1.3.-
   H2O + UMP → phosphate + uridine  (cytoplasm)
   Genes: YALI0F26785g
   Evidence: PMID 11934891, 23670538
   Note: Reaction included due to orthology and bidirectional BLAST with S. cerevisiae gene, added by getModelFromHomology

10. uridine hydrolase (y004045), EC 3.2.2.3
   H2O + uridine → D-ribose + uracil  (cytoplasm)
   Genes: YALI0F03597g
   Evidence: PMID 23670538
   Note: Reaction included due to orthology and bidirectional BLAST with S. cerevisiae gene, added by getModelFromHomology

11. NAD diphosphatase (y000764), EC 3.6.1.22
   H2O + NAD → AMP + 2 H+ + NMN  (peroxisome)
   Genes: YALI0F08283g
   Note: Reaction included due to orthology with S. cerevisiae gene, added by getModelFromHomology

12. NAD kinase (y000765), EC 2.7.1.23, 2.7.1.86
   ATP + NAD → ADP + H+ + NADP(+)  (cytoplasm)
   Genes: YALI0E23991g or YALI0E27874g
   Evidence: PMID 15978040

13. succinate-semialdehyde dehydrogenase (NADP) (y001023), EC 1.2.1.16
   H2O + NADP(+) + succinic semialdehyde → 2 H+ + NADPH + succinate  (cytoplasm)
   Genes: YALI0F26191g
   Evidence: PMID 11031268
   Note: Reaction included due to bidirectional BLAST with S. cerevisiae gene, added by getModelFromHomology

14. NAD kinase (y000766), EC 2.7.1.23, 2.7.1.86
   ATP + NAD → ADP + H+ + NADP(+)  (mitochondrion)
   Genes: YALI0E17963g or YALI0E23991g or YALI0E27874g
   Evidence: PMID 15978040

15. NAD nucleosidase nuclear (y000767), EC 3.5.1.-
   H2O + NAD → ADP-ribose + H+ + nicotinamide  (nucleus)
   Genes: YALI0C23034g or YALI0F11583g
   Evidence: PMID 17482543
   Note: Reaction included due to orthology and bidirectional BLAST with S. cerevisiae gene, added by getModelFromHomology

16. NAD synthase (y000769), EC 6.3.5.1
   ATP + deamido-NAD(+) + H2O + L-glutamine ⇌ AMP + diphosphate + H+ + L-glutamate + NAD  (nucleus)
   Genes: YALI0A20108g
   Evidence: PMID 12771147
   Note: Reaction included due to orthology and bidirectional BLAST with S. cerevisiae gene, added by getModelFromHomology

17. NADH kinase (y000771), EC 2.7.1.23, 2.7.1.86
   ATP + NADH → ADP + H+ + NADPH  (cytoplasm)
   Genes: YALI0E23991g or YALI0E27874g
   Evidence: PMID 15978040

18. NADH kinase mitochondrial (y000772), EC 2.7.1.23, 2.7.1.86
   ATP + NADH → ADP + H+ + NADPH  (mitochondrion)
   Genes: YALI0E17963g or YALI0E23991g or YALI0E27874g
   Evidence: PMID 15978040

19. NAPRtase (y000775), EC 6.3.4.21
   H+ + nicotinate + PRPP → diphosphate + nicotinic acid D-ribonucleotide  (mitochondrion)
   Genes: YALI0B00220g
   Note: Reaction included due to orthology and bidirectional BLAST with S. cerevisiae gene, added by getModelFromHomology

20. nicotinamide-nucleotide adenylyltransferase (y000784), EC 2.7.7.1, 2.7.7.18
   ATP + H+ + NMN → diphosphate + NAD  (nucleus)
   Genes: YALI0E25652g
   Evidence: PMID 15078171
   Note: Reaction included due to orthology and bidirectional BLAST with S. cerevisiae gene, added by getModelFromHomology

21. nicotinate-nucleotide diphosphorylase (carboxylating) (y000786), EC 2.4.2.19
   2 H+ + PRPP + quinolinate → CO2 + diphosphate + nicotinic acid D-ribonucleotide  (cytoplasm)
   Genes: YALI0E07073g
   Note: Reaction included due to bidirectional BLAST with S. cerevisiae gene, added by getModelFromHomology

22. nicotinate-nucleotide diphosphorylase (carboxylating) (y000787), EC 2.4.2.19
   2 H+ + PRPP + quinolinate → CO2 + diphosphate + nicotinic acid D-ribonucleotide  (mitochondrion)
   Genes: YALI0E07073g
   Note: Reaction included due to bidirectional BLAST with S. cerevisiae gene, added by getModelFromHomology

23. guanosine phosphorylase (y000950), EC 2.4.2.1
   guanosine + phosphate ⇌ alpha-D-ribose 1-phosphate + guanine  (mitochondrion)
   Genes: YALI0F30129g
   Evidence: PMID 23670538
   Note: Reaction included due to orthology and bidirectional BLAST with S. cerevisiae gene, added by getModelFromHomology

24. nicotinamidase (y000781), EC 3.5.1.19
   H2O + nicotinamide → ammonium + nicotinate  (cytoplasm)
   Genes: YALI0A21153g
   Note: Reaction included due to orthology and bidirectional BLAST with S. cerevisiae gene, added by getModelFromHomology

25. nicotinamide-nucleotide adenylyltransferase (y000783), EC 2.7.7.1, 2.7.7.18
   ATP + H+ + NMN → diphosphate + NAD  (cytoplasm)
   Genes: YALI0E25652g
   Evidence: PMID 15078171
   Note: Reaction included due to orthology and bidirectional BLAST with S. cerevisiae gene, added by getModelFromHomology

26. purine-nucleoside phosphorylase (y000943), EC 2.4.2.1, 2.4.2.28, 3.2.2.3
   nicotinamide ribose + phosphate → alpha-D-ribose 1-phosphate + H+ + nicotinamide  (cytoplasm)
   Genes: YALI0F03597g and YALI0B13420g and YALI0F30129g
   Evidence: PMID 17482543
   Note: Reaction included due to orthology and bidirectional BLAST with S. cerevisiae gene, added by getModelFromHomology

27. ribosylnicotinamide kinase (y000983), EC 2.7.1.173, 2.7.1.22
   ATP + nicotinamide ribose → ADP + H+ + NMN  (cytoplasm)
   Genes: YALI0B14729g
   Evidence: PMID 15137942
   Note: Reaction included due to orthology with S. cerevisiae gene, added by getModelFromHomology

28. nucleotidase (NMN) (y200011), EC 3.1.3.5
   H2O + NMN → nicotinamide ribose + phosphate  (cytoplasm)
   Genes: YALI0A08217g or YALI0C19866g
   Note: Reaction curated by previous model reconstruction (iNL895, iYL619_PCP, etc.)

29. nucleotidase (nicotinate D-ribonucleotide) (y200012), EC 3.1.3.5
   H2O + nicotinate D-ribonucleotide → phosphate + nicotinate D-ribonucleoside  (cytoplasm)
   Genes: YALI0A08217g or YALI0C19866g
   Note: Reaction curated by previous model reconstruction (iNL895, iYL619_PCP, etc.)

30. nicotinate riboside kinase (y200013), EC 2.7.1.22
   ATP + nicotinate D-ribonucleoside → ADP + H+ + nicotinate D-ribonucleotide  (cytoplasm)
   Genes: YALI0B14729g
   Note: Reaction curated by previous model reconstruction (iNL895, iYL619_PCP, etc.)